One subsystem of Path2Models BMID000000140585, a genome-scale metabolic model of Francisella tularensis subsp. tularensis (strain WY96-3418): 4 reactions and 5 genes.
The model assigns no subsystems; reactions are grouped by the KEGG pathway of their KEGG reaction, so a group may be only a fragment of its pathway. Arrows are two-way because the pipeline did not curate directions.

- H2O + dioxygen + 4-Imidazolone-5-propanoate <=> hydrogen peroxide + hydantoin-5-propionate in the intracellular. 4-imidazolone-5-propanoate:oxygen oxidoreductase (EC 1.14.13.-, 1.17.3.2), encoded by FTW_0729.
- 2 H(+) + NADH(2-) + imidazole-4-acetate <=> imidazole-4-acetaldehyde + H2O + NAD(+) in the intracellular. Imidazole acetaldehyde:NAD+ oxidoreductase (EC 1.2.1.3), encoded by FTW_0988.
- H(+) + S-adenosyl-L-homocysteine + N(pros)-methyl-L-histidine <=> L-histidine zwitterion + S-adenosyl-L-methionine in the intracellular. S-adenosyl-L-methionine:L-histidine N-methyltransferase (EC 2.1.1.-), encoded by FTW_0021 or FTW_1109.
- H(+) + L-histidine zwitterion <=> CO(2) + histaminium in the intracellular. L-histidine carboxy-lyase (histamine-forming) (EC 4.1.1.22, 4.1.1.28), encoded by FTW_1064.

Subsystem: Histidine metabolism